Membrane Lipid Metabolism in an organism or community that the file does not name
Subsystem of H_parainfluenzae (behzadk/ParaGEM), a genome-scale metabolic model of an organism or community that the file does not name. It holds 19 reactions and 24 genes.
The model file names no subsystems; reactions are grouped by the subsystem or pathway that their identifiers have in BiGG, VMH, KEGG or MetaCyc, so a group may be only a fragment of its pathway.

- Acetyl-CoA + ATP + Bicarbonate -> ADP + H+ + Malonyl-CoA + Phosphate in the cytosol. Acetyl-CoA carboxylase (EC 6.4.1.2), encoded by EGC71446_1 and EGC71614_1 and EGC71615_1 and EGC71995_1.
- Acyl carrier protein + Malonyl-CoA <-> CoA + Malonyl-[acyl-carrier protein] in the cytosol. Malonyl-CoA-ACP transacylase (EC 2.3.1.86), encoded by EGC72768_1 or (EGC72768_1 and EGC72770_1).
- Acetoacetyl-ACP + 14 H+ + 4 Malonyl-[acyl-carrier protein] + 10 NADPH -> 4 Acyl carrier protein + 4 CO2 + Dodecanoyl-ACP (n-C12:0ACP) + 5 H2O + 10 NADP+ in the cytosol. Fatty acid biosynthesis (n-C12:0), encoded by (EGC71489_1 and EGC72051_1 and EGC72392_1 and EGC72769_1) or (EGC71489_1 and EGC72392_1 and EGC72769_1 and EGC72772_1) or (EGC72051_1 and EGC72194_1 and EGC72392_1 and EGC72769_1) or (EGC72194_1 and EGC72392_1 and EGC72769_1 and EGC72772_1).
- Acyl carrier protein + Acetyl-CoA <-> Acetyl-ACP + CoA in the cytosol. Acetyl-CoA ACP transacylase (EC 2.3.1.86), encoded by EGC72051_1 or EGC72713_1 or EGC72720_1 or EGC72767_1 or EGC72772_1 or EGC72775_1 or (EGC72767_1 and EGC72770_1).
- Acetyl-ACP + H+ + Malonyl-[acyl-carrier protein] -> Acyl carrier protein + Acetoacetyl-ACP + CO2 in the cytosol. Beta-ketoacyl-ACP synthase (EC 2.3.1.86), encoded by EGC72051_1 or EGC72720_1 or EGC72772_1 or EGC72775_1.
- Acetoacetyl-ACP + 17 H+ + 5 Malonyl-[acyl-carrier protein] + 12 NADPH -> 5 Acyl carrier protein + 5 CO2 + 6 H2O + Myristoyl-ACP (n-C14:0ACP) + 12 NADP+ in the cytosol. Fatty acid biosynthesis (n-C14:0), encoded by (EGC71489_1 and EGC72051_1 and EGC72392_1 and EGC72769_1) or (EGC71489_1 and EGC72392_1 and EGC72769_1 and EGC72772_1) or (EGC72051_1 and EGC72194_1 and EGC72392_1 and EGC72769_1) or (EGC72194_1 and EGC72392_1 and EGC72769_1 and EGC72772_1).
- Glycerol 3-phosphate + 0.14 Cis-hexadec-9-enoyl-[acyl-carrier protein] (n-C16:1) + 0.04 Myristoyl-ACP (n-C14:0ACP) + Cis-octadec-11-enoyl-[acyl-carrier protein] (n-C18:1) + 0.72 Palmitoyl-ACP (n-C16:0ACP) + 0.1 Cis-tetradec-7-enoyl-[acyl-carrier protein] (n-C14:1) -> 2 Acyl carrier protein + 0.02 Phosphatidate (E.coli) in the cytosol. Phosphatidic acid synthase (Ecoli), encoded by EGC71591_1 and EGC71640_1.
- CTP + H+ + 0.02 Phosphatidate (E.coli) <-> Diphosphate + 0.02 CDPdiacylglycerol (E coli) in the cytosol. CDP-Diacylglycerol synthetase (Ecoli), encoded by EGC71494_1.
- Glycerol 3-phosphate + 0.02 CDPdiacylglycerol (E coli) <-> CMP + H+ + 0.02 Phosphatidylglycerophosphate (Ecoli) in the cytosol. Phosphatidylglycerol synthase (Ecoli), encoded by EGC71707_1.
- H2O + 0.02 Phosphatidylglycerophosphate (Ecoli) -> Phosphate + 0.02 Phosphatidylglycerol (Ecoli) in the cytosol. Phosphatidylglycerol phosphate phosphatase (Ecoli) (EC 3.1.3.27), encoded by EGC71979_1 or EGC72151_1.
- L-Serine + 0.02 CDPdiacylglycerol (E coli) <-> CMP + H+ + 0.02 Phosphatidylserine (Ecoli) in the cytosol. Phosphatidylserine syntase (Ecoli), encoded by EGC71521_1.
- H+ + 0.02 Phosphatidylserine (Ecoli) -> CO2 + 0.02 Phosphatidylethanolamine (ecoli) in the cytosol. Phosphatidylserine decarboxylase (Ecoli) (EC 4.1.1.65), encoded by EGC71522_1.
- Acetoacetyl-ACP + 16 H+ + 5 Malonyl-[acyl-carrier protein] + 11 NADPH -> 5 Acyl carrier protein + 5 CO2 + 6 H2O + 11 NADP+ + Cis-tetradec-7-enoyl-[acyl-carrier protein] (n-C14:1) in the cytosol. Fatty acid biosynthesis (n-C14:1), encoded by EGC71489_1 and EGC72051_1 and EGC72194_1 and EGC72392_1 and EGC72769_1.
- Acetoacetyl-ACP + 20 H+ + 6 Malonyl-[acyl-carrier protein] + 14 NADPH -> 6 Acyl carrier protein + 6 CO2 + 7 H2O + 14 NADP+ + Palmitoyl-ACP (n-C16:0ACP) in the cytosol. Fatty acid biosynthesis (n-C16:0), encoded by (EGC71489_1 and EGC72051_1 and EGC72392_1 and EGC72769_1) or (EGC71489_1 and EGC72392_1 and EGC72769_1 and EGC72772_1) or (EGC72051_1 and EGC72194_1 and EGC72392_1 and EGC72769_1) or (EGC72194_1 and EGC72392_1 and EGC72769_1 and EGC72772_1).
- Acetoacetyl-ACP + 19 H+ + 6 Malonyl-[acyl-carrier protein] + 13 NADPH -> 6 Acyl carrier protein + 6 CO2 + 7 H2O + Cis-hexadec-9-enoyl-[acyl-carrier protein] (n-C16:1) + 13 NADP+ in the cytosol. Fatty acid biosynthesis (n-C16:1), encoded by EGC71489_1 and EGC72051_1 and EGC72194_1 and EGC72392_1 and EGC72769_1.
- Acetoacetyl-ACP + 22 H+ + 7 Malonyl-[acyl-carrier protein] + 15 NADPH -> 7 Acyl carrier protein + 7 CO2 + 8 H2O + 15 NADP+ + Cis-octadec-11-enoyl-[acyl-carrier protein] (n-C18:1) in the cytosol. Fatty acid biosynthesis (n-C18:1), encoded by EGC71489_1 and EGC72051_1 and EGC72194_1 and EGC72392_1 and EGC72769_1 and EGC72772_1.
- Dodecanoyl-ACP (n-C12:0ACP) + 2 H+ + Malonyl-[acyl-carrier protein] + NADPH -> (R)-3-Hydroxytetradecanoyl-[acyl-carrier protein] + Acyl carrier protein + CO2 + NADP+ in the cytosol. 3-hydroxy-myristoyl-ACP synthesis, encoded by (EGC72051_1 and EGC72769_1) or (EGC72769_1 and EGC72772_1).
- Acetyl-CoA + H+ + Malonyl-[acyl-carrier protein] -> Acetoacetyl-ACP + CO2 + CoA in the cytosol. Beta-ketoacyl-ACP synthase (2) (EC 2.3.1.180), encoded by EGC72713_1 or EGC72720_1 or EGC72767_1 or EGC72772_1 or EGC72775_1.
- H+ + Malonyl-[acyl-carrier protein] -> Acetyl-ACP + CO2 in the cytosol. Malonyl-ACP decarboxylase (EC 4.1.1.87), encoded by EGC72051_1 or EGC72720_1 or EGC72772_1 or EGC72775_1.

Genes: EGC71446_1, EGC71614_1, EGC71615_1, EGC71995_1, EGC72051_1, EGC72713_1, EGC72720_1, EGC72767_1, EGC72772_1, EGC72775_1, EGC72770_1, EGC71489_1, EGC72392_1, EGC72769_1, EGC72194_1, EGC71494_1, EGC72768_1, EGC71591_1, EGC71640_1, EGC71979_1, EGC72151_1, EGC71707_1, EGC71522_1, EGC71521_1